Model Exported from COBRA Toolbox (EnuhBlaise/Halomonas-elongata-Genome-Scale-Model): Transport
Organism: Halomonas
58 reactions and 132 genes.
The model file names no subsystems; reactions are grouped by the subsystem or pathway that their identifiers have in BiGG, VMH, KEGG or MetaCyc, so a group may be only a fragment of its pathway.

- 4-Hydroxy-L-threonine [unknownCompartment2] <-> 4-Hydroxy-L-threonine [unknownCompartment3]. 4-hydroxy-L-threonine transport, encoded by fig_2745_489_peg_3009.
- ATP [unknownCompartment1] + H2O [unknownCompartment1] + L-Alanine [unknownCompartment2] -> ADP [unknownCompartment1] + Phosphate [unknownCompartment1] + H+ [unknownCompartment1] + L-Alanine [unknownCompartment1]. L-alanine transport via ABC system, encoded by fig_2745_489_peg_2224 or (fig_2745_489_peg_2221 and fig_2745_489_peg_2222 and fig_2745_489_peg_2223 and fig_2745_489_peg_2224 and fig_2745_489_peg_2578).
- ATP [unknownCompartment1] + H2O [unknownCompartment1] + L-Arabinose [unknownCompartment2] -> ADP [unknownCompartment1] + Phosphate [unknownCompartment1] + H+ [unknownCompartment1] + L-Arabinose [unknownCompartment1]. L-arabinose transport via ABC system (EC 3.6.3.17), encoded by (fig_2745_489_peg_2624 and fig_2745_489_peg_2820 and fig_2745_489_peg_2821) or (fig_2745_489_peg_2822 and fig_2745_489_peg_2823 and fig_2745_489_peg_2824).
- H+ [unknownCompartment2] + L-Arabinose [unknownCompartment2] <-> H+ [unknownCompartment1] + L-Arabinose [unknownCompartment1]. L-arabinose transport via proton symport, encoded by fig_2745_489_peg_2347 or fig_2745_489_peg_2724.
- ATP [unknownCompartment1] + H2O [unknownCompartment1] + L-Aspartate [unknownCompartment2] -> ADP [unknownCompartment1] + Phosphate [unknownCompartment1] + H+ [unknownCompartment1] + L-Aspartate [unknownCompartment1]. L-aspartate transport via ABC system (EC 3.6.3.21), encoded by fig_2745_489_peg_2469.
- H+ [unknownCompartment2] + L-Aspartate [unknownCompartment2] <-> H+ [unknownCompartment1] + L-Aspartate [unknownCompartment1]. L aspartate reversible transport via proton symport, encoded by fig_2745_489_peg_2575.
- H+ [unknownCompartment2] + Potassium [unknownCompartment2] + Cadmium [unknownCompartment1] -> H+ [unknownCompartment1] + Potassium [unknownCompartment1] + Cadmium [unknownCompartment2]. Cadminum transport out via antiport, no gene assigned.
- ATP [unknownCompartment1] + H2O [unknownCompartment1] + Choline [unknownCompartment2] -> ADP [unknownCompartment1] + Phosphate [unknownCompartment1] + H+ [unknownCompartment1] + Choline [unknownCompartment1]. Choline transport via ABC system, encoded by fig_2745_489_peg_3239 or (fig_2745_489_peg_3041 and fig_2745_489_peg_3238) or (fig_2745_489_peg_1674 and fig_2745_489_peg_1675 and fig_2745_489_peg_1676 and fig_2745_489_peg_1677).
- Co2+ [unknownCompartment1] <-> Co2+ [unknownCompartment2]. Cobalt (Co+2) transport via diffusion (extracellular to cytoplasm), encoded by fig_2745_489_peg_242.
- ATP [unknownCompartment1] + H2O [unknownCompartment1] + L-Carnitine [unknownCompartment2] -> ADP [unknownCompartment1] + Phosphate [unknownCompartment1] + H+ [unknownCompartment1] + L-Carnitine [unknownCompartment1]. L-carnitine transport via ABC system, encoded by fig_2745_489_peg_3239 or (fig_2745_489_peg_3041 and fig_2745_489_peg_3238).
- H+ [unknownCompartment2] + Chromate [unknownCompartment1] -> H+ [unknownCompartment1] + Chromate [unknownCompartment2]. Chromate transport out via proton antiport, encoded by fig_2745_489_peg_3090 or fig_2745_489_peg_3091.
- ATP [unknownCompartment1] + H2O [unknownCompartment1] + Cu2+ [unknownCompartment1] -> ADP [unknownCompartment1] + Phosphate [unknownCompartment1] + H+ [unknownCompartment1] + Cu2+ [unknownCompartment2]. Copper export via ATPase (EC 3.6.3.4), encoded by fig_2745_489_peg_3326 or fig_2745_489_peg_3329.
- H+ [unknownCompartment2] + D-Alanine [unknownCompartment2] <-> H+ [unknownCompartment1] + D-Alanine [unknownCompartment1]. D-alanine transport via proton symport, encoded by fig_2745_489_peg_3517 or fig_2745_489_peg_3800 or fig_2745_489_peg_3832.
- ATP [unknownCompartment1] + H2O [unknownCompartment1] + Cys-Gly [unknownCompartment2] -> ADP [unknownCompartment1] + Phosphate [unknownCompartment1] + H+ [unknownCompartment1] + Cys-Gly [unknownCompartment1]. Dipeptide transport via ABC system  cgly, encoded by fig_2745_489_peg_2010 and fig_2745_489_peg_2081 and fig_2745_489_peg_3026.
- ATP [unknownCompartment1] + H2O [unknownCompartment1] + Fe2+ [unknownCompartment2] -> ADP [unknownCompartment1] + Phosphate [unknownCompartment1] + H+ [unknownCompartment1] + Fe2+ [unknownCompartment1]. Iron (II) transport via ABC system, encoded by fig_2745_489_peg_2343 or fig_2745_489_peg_2940 or (fig_2745_489_peg_3305 and fig_2745_489_peg_664).
- ATP [unknownCompartment1] + H2O [unknownCompartment1] + Fe3+ [unknownCompartment2] -> ADP [unknownCompartment1] + Phosphate [unknownCompartment1] + H+ [unknownCompartment1] + Fe3+ [unknownCompartment1]. Iron (III) transport via ABC system (EC 3.6.3.30), encoded by fig_2745_489_peg_1576 or fig_2745_489_peg_1846 or fig_2745_489_peg_2940 or fig_2745_489_peg_687 or (fig_2745_489_peg_1576 and fig_2745_489_peg_1846).
- H+ [unknownCompartment2] + Fumarate [unknownCompartment2] <-> H+ [unknownCompartment1] + Fumarate [unknownCompartment1]. Fumarate reversible transport via symport, encoded by fig_2745_489_peg_3.
- ATP [unknownCompartment1] + H2O [unknownCompartment1] + Gamma-butyrobetaine [unknownCompartment2] -> ADP [unknownCompartment1] + Phosphate [unknownCompartment1] + H+ [unknownCompartment1] + Gamma-butyrobetaine [unknownCompartment1]. Gamma butyrobetaine transport in via ABC system, encoded by fig_2745_489_peg_3041 and fig_2745_489_peg_3238.
- ATP [unknownCompartment1] + H2O [unknownCompartment1] + D-Glucose [unknownCompartment2] -> ADP [unknownCompartment1] + Phosphate [unknownCompartment1] + D-Glucose [unknownCompartment1] + H+ [unknownCompartment1]. D-glucose transport via ABC system (EC 3.6.3.17), encoded by fig_2745_489_peg_1531 and fig_2745_489_peg_637 and fig_2745_489_peg_638.
- H+ [unknownCompartment2] + D-Gluconate [unknownCompartment2] <-> H+ [unknownCompartment1] + D-Gluconate [unknownCompartment1]. D-gluconate transport via proton symport, reversible, encoded by fig_2745_489_peg_920.
- D-Glucose [unknownCompartment2] + Phosphoenolpyruvate [unknownCompartment1] -> Pyruvate [unknownCompartment1] + D-Glucose 6-phosphate [unknownCompartment1]. D-glucose transport via PEP:Pyr PTS, encoded by fig_2745_489_peg_3017 or (fig_2745_489_peg_1449 and fig_2745_489_peg_3017).
- ATP [unknownCompartment1] + H2O [unknownCompartment1] + L-Glutamate [unknownCompartment2] -> ADP [unknownCompartment1] + L-Glutamate [unknownCompartment1] + Phosphate [unknownCompartment1] + H+ [unknownCompartment1]. L-glutamate transport via ABC system (EC 3.6.3.21), encoded by fig_2745_489_peg_2469 or (fig_2745_489_peg_2915 and fig_2745_489_peg_2916).
- H+ [unknownCompartment2] + L-Glutamate [unknownCompartment2] <-> L-Glutamate [unknownCompartment1] + H+ [unknownCompartment1]. L glutamate transport via proton symport  reversible, encoded by fig_2745_489_peg_2575 or fig_2745_489_peg_3.
- Sodium [unknownCompartment2] + L-Glutamate [unknownCompartment2] -> L-Glutamate [unknownCompartment1] + Sodium [unknownCompartment1]. Na+/glutamate symport, encoded by fig_2745_489_peg_2575 or fig_2745_489_peg_3.
- ATP [unknownCompartment1] + H2O [unknownCompartment1] + Glycine [unknownCompartment3] -> ADP [unknownCompartment1] + Phosphate [unknownCompartment1] + H+ [unknownCompartment1] + Glycine [unknownCompartment1]. Glycine transport via ABC system, encoded by (fig_2745_489_peg_1829 and fig_2745_489_peg_1830 and fig_2745_489_peg_1831 and fig_2745_489_peg_1832) or (fig_2745_489_peg_2577 and fig_2745_489_peg_2578 and fig_2745_489_peg_2579 and fig_2745_489_peg_2580 and fig_2745_489_peg_2581).
- ATP [unknownCompartment1] + H2O [unknownCompartment1] + Glycine betaine [unknownCompartment2] -> ADP [unknownCompartment1] + Phosphate [unknownCompartment1] + H+ [unknownCompartment1] + Glycine betaine [unknownCompartment1]. Glycine betaine transport via ABC system, encoded by fig_2745_489_peg_3239 or (fig_2745_489_peg_3041 and fig_2745_489_peg_3238) or (fig_2745_489_peg_334 and fig_2745_489_peg_335) or (fig_2745_489_peg_333 and fig_2745_489_peg_334 and fig_2745_489_peg_335) or (fig_2745_489_peg_1674 and fig_2745_489_peg_1675 and fig_2745_489_peg_1676 and fig_2745_489_peg_1677).
- H+ [unknownCompartment2] + Glycine betaine [unknownCompartment2] <-> H+ [unknownCompartment1] + Glycine betaine [unknownCompartment1]. Glycine betaine transport via proton symport, reversible, encoded by fig_2745_489_peg_2847 or fig_2745_489_peg_296 or fig_2745_489_peg_63.
- ATP [unknownCompartment1] + H2O [unknownCompartment1] + Glycerol 3-phosphate [unknownCompartment2] -> ADP [unknownCompartment1] + Phosphate [unknownCompartment1] + H+ [unknownCompartment1] + Glycerol 3-phosphate [unknownCompartment1]. Sn-Glycerol 3-phosphate transport via ABC system (EC 3.6.3.20), encoded by (fig_2745_489_peg_1531 and fig_2745_489_peg_2795) or (fig_2745_489_peg_2150 and fig_2745_489_peg_2151) or (fig_2745_489_peg_2625 and fig_2745_489_peg_2626 and fig_2745_489_peg_2797) or (fig_2745_489_peg_1528 and fig_2745_489_peg_1529 and fig_2745_489_peg_1530 and fig_2745_489_peg_1531).
- H+ [unknownCompartment3] + Hexadecanoate (n-C16:0) [unknownCompartment3] -> H+ [unknownCompartment1] + Hexadecanoate (n-C16:0) [unknownCompartment1]. Hexadecanoate transport via proton symport, encoded by fig_2745_489_peg_3364 or fig_2745_489_peg_3405.
- Potassium [unknownCompartment2] -> Potassium [unknownCompartment1]. Potassium transport via uniport (facilitated diffusion), encoded by fig_2745_489_peg_29.
- ATP [unknownCompartment1] + H2O [unknownCompartment1] + Lactose [unknownCompartment2] -> ADP [unknownCompartment1] + Phosphate [unknownCompartment1] + H+ [unknownCompartment1] + Lactose [unknownCompartment1]. Lactose transport via ABC system (import), encoded by fig_2745_489_peg_2820.
- H+ [unknownCompartment2] + L-Lysine [unknownCompartment1] -> H+ [unknownCompartment1] + L-Lysine [unknownCompartment2]. L lysine transport out via proton antiport reversible, encoded by fig_2745_489_peg_236.
- 2 H+ [unknownCompartment2] + Sodium [unknownCompartment1] + L-Lactate [unknownCompartment1] + L-Malate [unknownCompartment2] -> 2 H+ [unknownCompartment1] + Sodium [unknownCompartment2] + L-Malate [unknownCompartment1] + L-Lactate [unknownCompartment2]. Malate HNa lactate antiporter, encoded by fig_2745_489_peg_81.
- H+ [unknownCompartment2] + L-Malate [unknownCompartment2] <-> H+ [unknownCompartment1] + L-Malate [unknownCompartment1]. L malate reversible transport via proton symport, encoded by fig_2745_489_peg_3.
- Magnesium [unknownCompartment2] -> Magnesium [unknownCompartment1]. Magnesium transport in/out via permease (no H+), encoded by fig_2745_489_peg_242 or fig_2745_489_peg_2455.
- ATP [unknownCompartment1] + H2O [unknownCompartment1] + Mn2+ [unknownCompartment2] -> ADP [unknownCompartment1] + Phosphate [unknownCompartment1] + H+ [unknownCompartment1] + Mn2+ [unknownCompartment1]. Manganese transport via ABC system (EC 3.6.3.35), encoded by fig_2745_489_peg_1139 or fig_2745_489_peg_3087 or (fig_2745_489_peg_2555 and fig_2745_489_peg_2556 and fig_2745_489_peg_2557) or (fig_2745_489_peg_354 and fig_2745_489_peg_355 and fig_2745_489_peg_356 and fig_2745_489_peg_357).
- 4 H+ [unknownCompartment1] + NADH [unknownCompartment1] + Sodium [unknownCompartment1] + Ubiquinone-8 [unknownCompartment1] -> NAD+ [unknownCompartment1] + 3 H+ [unknownCompartment3] + Sodium [unknownCompartment3] + Ubiquinol-8 [unknownCompartment1]. NADH: quinone oxidoreductas, NQR-type, encoded by fig_2745_489_peg_1938 and fig_2745_489_peg_1939 and fig_2745_489_peg_1940 and fig_2745_489_peg_1941 and fig_2745_489_peg_1942 and fig_2745_489_peg_1943.
- 2 H+ [unknownCompartment2] + Sodium [unknownCompartment1] -> 2 H+ [unknownCompartment1] + Sodium [unknownCompartment2]. Sodium proton antiporter (H:NA is 2), encoded by fig_2745_489_peg_2160.
- H+ [unknownCompartment3] + Ammonium [unknownCompartment3] -> Ammonium [unknownCompartment1] + H+ [unknownCompartment1]. Ammonia ireversible transport (periplasm), encoded by fig_2745_489_peg_840.
- ATP [unknownCompartment1] + H2O [unknownCompartment1] + Nickel [unknownCompartment2] -> ADP [unknownCompartment1] + Phosphate [unknownCompartment1] + H+ [unknownCompartment1] + Nickel [unknownCompartment1]. Nickel transport via ABC system (EC 3.6.3.24), encoded by fig_2745_489_peg_1936 or fig_2745_489_peg_3237.
- H+ [unknownCompartment3] + Octadecanoate (n-C18:0) [unknownCompartment3] -> H+ [unknownCompartment1] + Octadecanoate (n-C18:0) [unknownCompartment1]. Octadecanoate transport via proton symport, encoded by fig_2745_489_peg_3251.
- H+ [unknownCompartment3] + Octadecenoate (n-C18:1) [unknownCompartment3] -> H+ [unknownCompartment1] + Octadecenoate (n-C18:1) [unknownCompartment1]. Octadecenoate transport via proton symport, encoded by fig_2745_489_peg_3251.
- Phthiocerol dimycocerosate A (Mtb) [unknownCompartment1] -> Phthiocerol dimycocerosate A (Mtb) [unknownCompartment2]. Pdima translocase, no gene assigned.
- ATP [unknownCompartment1] + H2O [unknownCompartment1] + Phosphate [unknownCompartment2] -> ADP [unknownCompartment1] + 2 Phosphate [unknownCompartment1] + H+ [unknownCompartment1]. Phosphate transport via ABC system (EC 3.6.3.27), encoded by fig_2745_489_peg_3243 or (fig_2745_489_peg_3243 and fig_2745_489_peg_3244 and fig_2745_489_peg_3245).
- ATP [unknownCompartment1] + H2O [unknownCompartment1] + L-Proline [unknownCompartment2] -> ADP [unknownCompartment1] + Phosphate [unknownCompartment1] + H+ [unknownCompartment1] + L-Proline [unknownCompartment1]. L-proline transport via ABC system, encoded by fig_2745_489_peg_1846 or fig_2745_489_peg_3239 or (fig_2745_489_peg_333 and fig_2745_489_peg_334 and fig_2745_489_peg_335).
- 3 H+ [unknownCompartment1] + NAD+ [unknownCompartment1] + Ferredoxin (reduced form 4:2) [unknownCompartment1] -> NADH [unknownCompartment1] + 2 H+ [unknownCompartment2] + Ferredoxin (oxidized form 4:2) [unknownCompartment1]. Ferredoxin:NAD oxidoreductase ( 2 protons traslocation), encoded by fig_2745_489_peg_2867.
- H+ [unknownCompartment2] + Sulfate [unknownCompartment2] -> H+ [unknownCompartment1] + Sulfate [unknownCompartment1]. Sulfate transport in via proton symport, encoded by fig_2745_489_peg_2088 or fig_2745_489_peg_681.
- ATP [unknownCompartment1] + H2O [unknownCompartment1] + Spermidine [unknownCompartment2] -> ADP [unknownCompartment1] + Phosphate [unknownCompartment1] + H+ [unknownCompartment1] + Spermidine [unknownCompartment1]. Spermidine transport via ABC system (EC 3.6.3.31), encoded by fig_2745_489_peg_1483 or (fig_2745_489_peg_1480 and fig_2745_489_peg_1483) or (fig_2745_489_peg_1480 and fig_2745_489_peg_1481 and fig_2745_489_peg_1483) or (fig_2745_489_peg_1481 and fig_2745_489_peg_1482 and fig_2745_489_peg_1483) or (fig_2745_489_peg_1478 and fig_2745_489_peg_1482 and fig_2745_489_peg_1483 and fig_2745_489_peg_3304).
- Sulfur [unknownCompartment2] <-> Sulfur [unknownCompartment1]. Sulfur diffusion, spontaneous (no gene).
- ATP [unknownCompartment1] + H2O [unknownCompartment1] + Sulfate [unknownCompartment2] -> ADP [unknownCompartment1] + Phosphate [unknownCompartment1] + H+ [unknownCompartment1] + Sulfate [unknownCompartment1]. Sulfate transport via ABC system (EC 3.6.3.25), encoded by fig_2745_489_peg_1438 or fig_2745_489_peg_2088 or fig_2745_489_peg_3305 or (fig_2745_489_peg_2310 and fig_2745_489_peg_2311 and fig_2745_489_peg_2312 and fig_2745_489_peg_2313) or (fig_2745_489_peg_2310 and fig_2745_489_peg_2311 and fig_2745_489_peg_2312 and fig_2745_489_peg_3537).
- H+ [unknownCompartment2] + Uracil [unknownCompartment2] -> H+ [unknownCompartment1] + Uracil [unknownCompartment1]. Uracil transport in via proton symport, encoded by fig_2745_489_peg_2791 or fig_2745_489_peg_46 or fig_2745_489_peg_47.
- H+ [unknownCompartment2] + Urate [unknownCompartment2] <-> H+ [unknownCompartment1] + Urate [unknownCompartment1]. Urate permease, encoded by fig_2745_489_peg_1126 or fig_2745_489_peg_867.
- ATP [unknownCompartment1] + H2O [unknownCompartment1] + L-Valine [unknownCompartment2] -> ADP [unknownCompartment1] + Phosphate [unknownCompartment1] + H+ [unknownCompartment1] + L-Valine [unknownCompartment1]. L-valine transport via ABC system, encoded by fig_2745_489_peg_2224 or (fig_2745_489_peg_2221 and fig_2745_489_peg_2222 and fig_2745_489_peg_2223 and fig_2745_489_peg_2224 and fig_2745_489_peg_2578).
- ATP [unknownCompartment1] + H2O [unknownCompartment1] + Zinc [unknownCompartment2] -> ADP [unknownCompartment1] + Phosphate [unknownCompartment1] + H+ [unknownCompartment1] + Zinc [unknownCompartment1]. Zinc transport via ABC system (EC 3.6.3.5), encoded by fig_2745_489_peg_1139 or fig_2745_489_peg_3087 or fig_2745_489_peg_719 or (fig_2745_489_peg_2555 and fig_2745_489_peg_2556 and fig_2745_489_peg_2557).
- ATP [unknownCompartment1] + H2O [unknownCompartment1] + R Acetoin [unknownCompartment2] -> ADP [unknownCompartment1] + Phosphate [unknownCompartment1] + H+ [unknownCompartment1] + R Acetoin [unknownCompartment1]. Acetoin transport via ABC system, encoded by fig_2745_489_peg_3357 and fig_2745_489_peg_724.
- ATP [unknownCompartment1] + H2O [unknownCompartment1] + R Acetoin [unknownCompartment1] -> ADP [unknownCompartment1] + Phosphate [unknownCompartment1] + H+ [unknownCompartment1] + R Acetoin [unknownCompartment2]. Acetoin efflux  via ABC system, encoded by fig_2745_489_peg_3357 and fig_2745_489_peg_724.
- ATP [unknownCompartment1] + H2O [unknownCompartment1] + D-Ribose [unknownCompartment2] -> ADP [unknownCompartment1] + Phosphate [unknownCompartment1] + H+ [unknownCompartment1] + D-Ribose [unknownCompartment1]. D-ribose transport via ABC system (EC 3.6.3.17), encoded by fig_2745_489_peg_1727 or fig_2745_489_peg_3212 or (fig_2745_489_peg_3875 and fig_2745_489_peg_3876) or (fig_2745_489_peg_1531 and fig_2745_489_peg_637 and fig_2745_489_peg_638) or (fig_2745_489_peg_3207 and fig_2745_489_peg_3212 and fig_2745_489_peg_3875) or (fig_2745_489_peg_3212 and fig_2745_489_peg_3213 and fig_2745_489_peg_3875 and fig_2745_489_peg_933).
- ATP [unknownCompartment1] + H2O [unknownCompartment1] + D-Ribose [unknownCompartment1] -> ADP [unknownCompartment1] + Phosphate [unknownCompartment1] + H+ [unknownCompartment1] + D-Ribose [unknownCompartment2]. D ribose transport out via ABC system, encoded by fig_2745_489_peg_3212 and fig_2745_489_peg_3213 and fig_2745_489_peg_3875 and fig_2745_489_peg_933.

Genes: fig_2745_489_peg_3009, fig_2745_489_peg_3357, fig_2745_489_peg_724, fig_2745_489_peg_2224, fig_2745_489_peg_2221, fig_2745_489_peg_2222, fig_2745_489_peg_2223, fig_2745_489_peg_2578, fig_2745_489_peg_2624, fig_2745_489_peg_2820, fig_2745_489_peg_2821, fig_2745_489_peg_2822, fig_2745_489_peg_2823, fig_2745_489_peg_2824, fig_2745_489_peg_2347, fig_2745_489_peg_2724, fig_2745_489_peg_2469, fig_2745_489_peg_2575, fig_2745_489_peg_3239, fig_2745_489_peg_3041, fig_2745_489_peg_3238, fig_2745_489_peg_1674, fig_2745_489_peg_1675, fig_2745_489_peg_1676, fig_2745_489_peg_1677, fig_2745_489_peg_242, fig_2745_489_peg_3090, fig_2745_489_peg_3091, fig_2745_489_peg_3326, fig_2745_489_peg_3329, fig_2745_489_peg_3517, fig_2745_489_peg_3800, fig_2745_489_peg_3832, fig_2745_489_peg_2010, fig_2745_489_peg_2081, fig_2745_489_peg_3026, fig_2745_489_peg_2343, fig_2745_489_peg_2940, fig_2745_489_peg_3305, fig_2745_489_peg_664, fig_2745_489_peg_1576, fig_2745_489_peg_1846, fig_2745_489_peg_687, fig_2745_489_peg_3, fig_2745_489_peg_1531, fig_2745_489_peg_637, fig_2745_489_peg_638, fig_2745_489_peg_920, fig_2745_489_peg_3017, fig_2745_489_peg_1449, fig_2745_489_peg_2915, fig_2745_489_peg_2916, fig_2745_489_peg_1829, fig_2745_489_peg_1830, fig_2745_489_peg_1831, fig_2745_489_peg_1832, fig_2745_489_peg_2577, fig_2745_489_peg_2579, fig_2745_489_peg_2580, fig_2745_489_peg_2581, fig_2745_489_peg_334, fig_2745_489_peg_335, fig_2745_489_peg_333, fig_2745_489_peg_2847, fig_2745_489_peg_296, fig_2745_489_peg_63, fig_2745_489_peg_2795, fig_2745_489_peg_2150, fig_2745_489_peg_2151, fig_2745_489_peg_2625, fig_2745_489_peg_2626, fig_2745_489_peg_2797, fig_2745_489_peg_1528, fig_2745_489_peg_1529, fig_2745_489_peg_1530, fig_2745_489_peg_3364, fig_2745_489_peg_3405, fig_2745_489_peg_29, fig_2745_489_peg_236, fig_2745_489_peg_81, fig_2745_489_peg_2455, fig_2745_489_peg_1139, fig_2745_489_peg_3087, fig_2745_489_peg_2555, fig_2745_489_peg_2556, fig_2745_489_peg_2557, fig_2745_489_peg_354, fig_2745_489_peg_355, fig_2745_489_peg_356, fig_2745_489_peg_357, fig_2745_489_peg_1938, fig_2745_489_peg_1939, fig_2745_489_peg_1940, fig_2745_489_peg_1941, fig_2745_489_peg_1942, fig_2745_489_peg_1943, fig_2745_489_peg_2160, fig_2745_489_peg_840, fig_2745_489_peg_1936, fig_2745_489_peg_3237, fig_2745_489_peg_3251, fig_2745_489_peg_3243, fig_2745_489_peg_3244, fig_2745_489_peg_3245, fig_2745_489_peg_1727, fig_2745_489_peg_3212, fig_2745_489_peg_3875, fig_2745_489_peg_3876, fig_2745_489_peg_3207, fig_2745_489_peg_3213, fig_2745_489_peg_933, fig_2745_489_peg_2867, fig_2745_489_peg_2088, fig_2745_489_peg_681, fig_2745_489_peg_1483, fig_2745_489_peg_1480, fig_2745_489_peg_1481, fig_2745_489_peg_1482, fig_2745_489_peg_1478, fig_2745_489_peg_3304, fig_2745_489_peg_1438, fig_2745_489_peg_2310, fig_2745_489_peg_2311, fig_2745_489_peg_2312, fig_2745_489_peg_2313, fig_2745_489_peg_3537, fig_2745_489_peg_2791, fig_2745_489_peg_46, fig_2745_489_peg_47, fig_2745_489_peg_1126, fig_2745_489_peg_867, fig_2745_489_peg_719